Glycolysis/gluconeogenesis in Escherichia coli PA15
Subsystem of AGORA2 Escherichia coli PA15, a genome-scale metabolic model of Escherichia coli PA15, version 2.01. It holds 32 reactions and 41 genes.

1. 6-phospho-beta-glucosidase, EC 3.2.1.86
   H2O + Salicin 6-phosphate -> 2-(Hydroxymethyl)phenol + D-Glucose 6-phosphate  (cytosol)
   Genes: ECPA15_RS21300

2. alpha-D-Glucose 6-phosphate ketol-isomerase, EC 5.3.1.9
   D-Glucose 6-phosphate <-> beta-D-glucose 6-phosphate  (cytosol)
   Genes: ECPA15_RS27610

3. beta-D-Glucose 6-phosphate ketol-isomerase, EC 5.3.1.9
   beta-D-glucose 6-phosphate <-> D-Fructose 6-phosphate  (cytosol)
   Genes: ECPA15_RS27610

4. Phosphofructokinase, EC 2.7.1.11
   ATP + D-Fructose 6-phosphate -> ADP + D-Fructose 1,6-bisphosphate + H+  (cytosol)
   Genes: 1005496.3.2434_23.peg or 1005496.3.4985_22.peg

5. Fructose-Bisphosphate Aldolase, EC 4.1.2.13
   D-Fructose 1,6-bisphosphate <-> Dihydroxyacetone phosphate + Glyceraldehyde 3-phosphate  (cytosol)
   Genes: 1005496.3.2915_4.peg or 1005496.3.3906_5.peg or 1005496.3.4480_5.peg

6. Triose-Phosphate Isomerase, EC 5.3.1.1
   Dihydroxyacetone phosphate <-> Glyceraldehyde 3-phosphate  (cytosol)
   Genes: 1005496.3.4988_45.peg

7. Glyceraldehyde-3-Phosphate Dehydrogenase, EC 1.2.1.12, 1.2.1.59
   Glyceraldehyde 3-phosphate + NAD+ + phosphate <-> 3-Phospho-D-glyceroyl phosphate + H+ + NADH  (cytosol)
   Genes: ECPA15_RS11685 or ECPA15_RS14030

8. Phosphoglycerate Kinase, EC 2.7.2.3
   3-Phospho-D-glycerate + ATP <-> 3-Phospho-D-glyceroyl phosphate + ADP  (cytosol)
   Genes: 1005496.3.3907_30.peg

9. Fructose-Bisphosphatase, EC 3.1.3.11
   D-Fructose 1,6-bisphosphate + H2O -> D-Fructose 6-phosphate + phosphate  (cytosol)
   Genes: 1005496.3.3916_10.peg or 1005496.3.4994_10.peg or 1005496.3.5313_8.peg

10. Glucose-6-Phosphate Isomerase, EC 5.3.1.9
   D-Glucose 6-phosphate <-> D-Fructose 6-phosphate  (cytosol)
   Genes: 1005496.3.5097_27.peg

11. phosphoglucomutase, EC 5.4.2.2
   beta D-Glucose 1-phosphate <-> beta-D-glucose 6-phosphate  (cytosol)
   Genes: ECPA15_RS11240

12. Phosphoglucomutase, EC 5.4.2.2, 5.4.2.5, 5.4.2.8
   D-Glucose 1-phosphate <-> D-Glucose 6-phosphate  (cytosol)
   Genes: ECPA15_RS04955

13. Salicin 6 phosphate glucohydrolase, EC 3.2.1.86
   H2O + Salicin 6-phosphate -> 2-(Hydroxymethyl)phenol + beta-D-glucose 6-phosphate  (cytosol)
   Genes: ECPA15_RS20235 or ECPA15_RS21300

14. Arbutin 6-phosphate glucohydrolase, EC 3.2.1.86
   Arbutin 6-phosphate + H2O -> D-Glucose 6-phosphate + Hydroquinone  (cytosol)
   Genes: ECPA15_RS21300

15. Arbutin 6-phosphate glucohydrolase, EC 3.2.1.86
   Arbutin 6-phosphate + H2O -> beta-D-glucose 6-phosphate + Hydroquinone  (cytosol)
   Genes: ECPA15_RS20235 or ECPA15_RS21300

16. Acetyl Coenzyme A Synthetase, EC 6.2.1.1
   Acetate + ATP + CoA -> Acetyl-CoA + AMP + Diphosphate  (cytosol)
   Genes: ECPA15_RS27850

17. pyruvate dehydrogenase (dihydrolipoamide) reversible, EC 2.3.1.12
   S-Acetyldihydrolipoamide + CoA <-> Acetyl-CoA + dihydrolipoamide  (cytosol)
   Genes: ECPA15_RS01765

18. pyruvate dehydrogenase (dihydrolipoamide dehydrogenase), EC 1.8.1.4
   dihydrolipoamide + NAD+ -> H+ + lipoamide + NADH  (cytosol)
   Genes: ECPA15_RS01770 or ECPA15_RS01770 or ECPA15_RS02980

19. alcohol dehydrogenase (ethanol), EC 1.1.1.1, 1.1.1.71
   Ethanol + NAD+ <-> Acetaldehyde + H+ + NADH  (cytosol)
   Genes: ECPA15_RS03155 or ECPA15_RS10260 or ECPA15_RS24985 or ECPA15_RS28855 or ECPA15_RS12010

20. 6-phospho-beta-glucosidase, EC 3.2.1.86
   6-Phospho-beta-D-glucosyl-(1,4)-D-glucose + H2O -> D-Glucose 6-phosphate + D-glucose  (cytosol)
   Genes: ECPA15_RS21300

21. aldose 1-epimerase (glucose), reversible, EC 5.1.3.3
   beta D-glucose <-> D-glucose  (cytosol)
   Genes: ECPA15_RS05345

22. Hexokinase (D-Glucose:ATP), EC 2.7.1.1, 2.7.1.2
   ATP + D-glucose -> ADP + D-Glucose 6-phosphate + H+  (cytosol)
   Genes: ECPA15_RS18635

23. Enolase, EC 4.2.1.11
   D-Glycerate 2-phosphate <-> H2O + Phosphoenolpyruvate  (cytosol)
   Genes: 1005496.3.3737_3.peg

24. Pyruvate Kinase, EC 2.7.1.40
   ADP + H+ + Phosphoenolpyruvate -> ATP + Pyruvate  (cytosol)
   Genes: 1005496.3.2385_36.peg or 1005496.3.2578_36.peg

25. L-Lactate Dehydrogenase, EC 1.1.1.27
   L-lactate + NAD+ <-> H+ + NADH + Pyruvate  (cytosol)
   Genes: ECPA15_RS25075

26. phosphoenolpyruvate synthase, EC 2.7.9.2
   ATP + H2O + Pyruvate -> AMP + 2 H+ + Phosphoenolpyruvate + phosphate  (cytosol)
   Genes: ECPA15_RS13610

27. fructose-1-phosphate kinase, EC 2.7.1.56
   ATP + D-Fructose 1-phosphate -> ADP + D-Fructose 1,6-bisphosphate + H+  (cytosol)
   Genes: unknown gene and ECPA15_RS17235

28. Glucose-1-phosphatase, irreversible
   D-Glucose 1-phosphate + H2O -> D-glucose + phosphate  (cytosol)
   Genes: ECPA15_RS07470

29. glucose-1-phosphate adenylyltransferase, EC 2.7.7.27
   ATP + D-Glucose 1-phosphate + H+ -> ADP alpha-D-glucoside(2-) + Diphosphate  (cytosol)
   Genes: unknown gene and ECPA15_RS23940

30. ATPD-glucose 6-phosphotransferase, EC 2.7.1.1
   ATP + beta D-glucose -> ADP + beta-D-glucose 6-phosphate + H+  (cytosol)
   Genes: ECPA15_RS18635

31. Phosphofructokinase, EC 2.7.1.11
   ATP + D-Tagatose 6-phosphate -> ADP + H+ + D-Tagatose 1,6-biphosphate  (cytosol)
   Genes: (ECPA15_RS17235 and unknown gene) or ECPA15_RS27000

32. Phosphoglycerate Mutase, EC 5.4.2.1, 5.4.2.11, 5.4.2.12
   D-Glycerate 2-phosphate <-> 3-Phospho-D-glycerate  (cytosol)
   Genes: 1005496.3.1007_33.peg or 1005496.3.200_33.peg or 1005496.3.4635_34.peg

Genes: ECPA15_RS21300, ECPA15_RS20235, ECPA15_RS27850, ECPA15_RS03155, ECPA15_RS10260, ECPA15_RS24985, ECPA15_RS28855, ECPA15_RS12010, 1005496.3.3737_3.peg, 1005496.3.2915_4.peg, 1005496.3.3906_5.peg, 1005496.3.4480_5.peg, 1005496.3.3916_10.peg, 1005496.3.4994_10.peg, 1005496.3.5313_8.peg, ECPA15_RS17235, ECPA15_RS07470, ECPA15_RS27610, ECPA15_RS05345, ECPA15_RS11685, ECPA15_RS14030, ECPA15_RS23940, ECPA15_RS18635, ECPA15_RS25075, ECPA15_RS01765, ECPA15_RS01770, ECPA15_RS02980, 1005496.3.2434_23.peg, 1005496.3.4985_22.peg, ECPA15_RS27000, 1005496.3.5097_27.peg, 1005496.3.3907_30.peg, 1005496.3.1007_33.peg, 1005496.3.200_33.peg, 1005496.3.4635_34.peg, ECPA15_RS04955, ECPA15_RS11240, ECPA15_RS13610, 1005496.3.2385_36.peg, 1005496.3.2578_36.peg, 1005496.3.4988_45.peg